One subsystem of AGORA 1.03 Trueperella pyogenes MS249, a genome-scale metabolic model of Trueperella pyogenes MS249: 4 reactions and 2 genes.

- 1-(2-Carboxyphenylamino)-1-deoxy-D-ribulose 5-phosphate + proton => C-(3-Indolyl)-glycerol 3-phosphate + carbon dioxide + Water in the cytosol. indole-3-glycerol-phosphate synthase (EC 4.1.1.48), encoded by g.215043.CDS.1406.
- C-(3-Indolyl)-glycerol 3-phosphate + L-serine => Glyceraldehyde 3-phosphate + Water + L-tryptophan in the cytosol. tryptophan synthase (indoleglycerol phosphate) (EC 4.2.1.20), encoded by g.215043.CDS.1490 and unknown gene.
- C-(3-Indolyl)-glycerol 3-phosphate => Glyceraldehyde 3-phosphate + Indole in the cytosol. tryptophan synthase (indoleglycerol phosphate) (EC 4.1.2.8, 4.2.1.20), encoded by g.215043.CDS.1490 and unknown gene.
- Indole + L-serine => Water + L-tryptophan in the cytosol. tryptophan synthase (indole) (EC 4.2.1.122, 4.2.1.20), encoded by g.215043.CDS.1490 and unknown gene.

Genes: g.215043.CDS.1406, g.215043.CDS.1490

Subsystem: Tryptophan metabolism